One subsystem of KBase model GCF_000007625.1, a genome-scale metabolic model of Clostridium tetani E88: 18 reactions and 14 genes.
The model file names no subsystems; reactions are grouped by the subsystem or pathway that their identifiers have in BiGG, VMH, KEGG or MetaCyc, so a group may be only a fragment of its pathway.

1. acetyl-CoA:L-serine O-acetyltransferase, EC 2.3.1.30
   Acetyl-CoA + L-Serine → CoA + O-Acetyl-L-serine  (cytosol)
   Genes: epsC [CTC_RS01775]
   KEGG R00586

2. O3-acetyl-L-serine:hydrogen-sulfide 2-amino-2-carboxyethyltransferase, EC 2.5.1.47, 2.5.1.65
   H2S + O-Acetyl-L-serine → Acetate + L-Cysteine  (cytosol)
   Genes: cysK [CTC_RS06910]
   KEGG R00897

3. L-Cysteine hydrogen-sulfide-lyase (deaminating; pyruvate-forming), EC 4.1.99.1, 4.4.1.1, 4.4.1.28
   H2O + L-Cysteine → NH3 + Pyruvate + H+ + H2S  (cytosol)
   Genes: CTC_RS04110
   KEGG R00782

4. O4-succinyl-L-homoserine:hydrogen sulfide S-(3-amino-3-carboxypropyl)transferase, EC 2.5.1.-, 2.5.1.48
   H2S + O-Succinyl-L-homoserine → Succinate + Homocysteine  (cytosol)
   Genes: CTC_RS05875
   KEGG R01288

5. 5-Methyltetrahydrofolate:L-homocysteine S-methyltransferase, EC 2.1.1.13
   Homocysteine + 5-Methyltetrahydrofolate ⇌ L-Methionine + Tetrahydrofolate  (cytosol)
   Genes: CTC_RS09315 or CTC_RS09320
   KEGG R00946

6. ATP:L-methionine S-adenosyltransferase, EC 2.5.1.6
   H2O + ATP + L-Methionine → Phosphate + PPi + S-Adenosyl-L-methionine + H+  (cytosol)
   Genes: metK [CTC_RS01615]
   KEGG R00177

7. S-adenosyl-L-methionine carboxy-lyase [(5-deoxy-5-adenosyl)(3-aminopropyl)methylsulfonium-forming], EC 4.1.1.50
   S-Adenosyl-L-methionine + H+ → CO2 + S-Adenosylmethioninamine  (cytosol)
   Genes: speD [CTC_RS06745]
   KEGG R00178

8. S-Adenosylmethioninamine:putrescine 3-aminopropyltransferase, EC 2.5.1.16
   Putrescine + S-Adenosylmethioninamine → H+ + 5-Methylthioadenosine + Spermidine  (cytosol)
   Genes: speE [CTC_RS11555]
   KEGG R01920

9. Methylthioadenosine methylthioribohydrolase, EC 3.2.2.16, 3.2.2.9
   H2O + 5-Methylthioadenosine ⇌ Adenine + 5-Methylthio-D-ribose  (cytosol)
   Genes: CTC_RS08405
   KEGG R01401

10. S-Adenosyl-L-homocysteine homocysteinylribohydrolase, EC 3.2.2.9
   H2O + S-Adenosyl-homocysteine ⇌ Adenine + S-Ribosylhomocysteine  (cytosol)
   Genes: CTC_RS08405
   KEGG R00194

11. ATP:S5-methyl-5-thio-D-ribose 1-phosphotransferase, EC 2.7.1.100
   ATP + 5-Methylthio-D-ribose ⇌ ADP + H+ + methylthioribose-1-phosphate  (cytosol)
   Genes: mtnK [CTC_RS04765]
   KEGG R04143

12. 5-Methylthio-5-deoxy-D-ribose-1-phosphate ketol-isomerase, EC 5.3.1.23
   methylthioribose-1-phosphate ⇌ methylthioribulose-1-phosphate  (cytosol)
   Genes: CTC_RS04760
   KEGG R04420

13. L-methionine:oxidized-thioredoxin S-oxidoreductase, EC 1.8.4.13, 1.8.4.14
   H2O + L-Methionine + trdox ⇌ L-Methionine S-oxide + trdrd  (cytosol)
   Genes: msrA [CTC_RS00605]
   KEGG R02025

14. O-acetyl-L-homoserine acetate-lyase (L-homocysteine forming)
   H2S2O3 + O-Acetyl-L-homoserine + trdrd → Acetate + H+ + Sulfite + Homocysteine + trdox  (cytosol)
   Genes: CTC_RS05875
   KEGG R02026

15. O-acetyl-L-homoserine:hydrogen sulfide S-(3-amino-3-carboxypropyl)transferase, EC 2.5.1.49, 4.2.99.10
   H2S + O-Acetyl-L-homoserine → Acetate + Homocysteine  (cytosol)
   Genes: CTC_RS05875
   KEGG R01287

16. Succinyl-CoA:L-homoserine O-succinyltransferase, EC 2.3.1.46
   Succinyl-CoA + L-Homoserine → CoA + O-Succinyl-L-homoserine  (cytosol)
   Genes: metA [CTC_RS05870]
   KEGG R01777

17. S-Adenosyl-L-homocysteine hydrolase, EC 3.3.1.1
   H2O + S-Adenosyl-homocysteine → Homocysteine + Adenosine  (cytosol)
   KEGG R00192

18. Acetyl-CoA:L-homoserine O-acetyltransferase, EC 2.3.1.31
   Acetyl-CoA + L-Homoserine → CoA + O-Acetyl-L-homoserine  (cytosol)
   KEGG R01776

Subsystem: Cysteine and methionine metabolism